AGORA2 Enterococcus faecium E1007: Arginine and proline metabolism
Organism: Enterococcus faecium E1007
13 reactions and 13 genes.

- 5-Deoxyadenosine + H2O -> 5-deoxyribose + Adenine in the cytosol. 5-deoxyadenosine nuclosidase, no gene assigned.
- agmatinium(2+) + H2O -> N-Carbamoylputrescine + Ammonium in the cytosol. Agmantine deiminase (EC 3.5.3.12), encoded by OGO_RS04720.
- L-arginine + H2O -> L-citrulline + Ammonium in the cytosol. Arginine deiminase (EC 3.5.3.6), encoded by OGO_RS09295.
- ATP + CO2 + Ammonium <-> ADP + Carbamoyl phosphate + 2 H+ in the cytosol. Carbamate kinase (EC 2.7.2.2), encoded by OGO_RS09285.
- 2-Oxoglutarate + erythro-4-hydroxy-L-glutamate(1-) -> 4-hydroxy-2-oxoglutarate(2-) + L-glutamate in the cytosol. L-Erythro-4-Hydroxyglutamate:2-Oxoglutarate Aminotransferase (EC 2.6.1.1), encoded by OGO_RS10150 or OGO_RS10880 or OGO_RS11860.
- 4-hydroxy-2-oxoglutarate(2-) <-> glyoxylate + Pyruvate in the cytosol. 2-dehydro-3-deoxy-phosphogluconate aldolase (EC 4.1.2.14), encoded by OGO_RS13290 and OGO_RS13290.
- ATP + L-glutamate -> ADP + L-Glutamate 5-phosphate in the cytosol. glutamate 5-kinase (EC 2.7.2.11), encoded by 1138888.3.2372.peg.
- L-Glutamate 5-phosphate + H+ + NADPH <-> L-Glutamate 5-semialdehyde + NADP+ + phosphate in the cytosol. Glutamate-5-semialdehyde dehydrogenase, reversible (EC 1.2.1.41), encoded by 1138888.3.2371.peg.
- N(2)-acetyl-L-ornithine + L-glutamate <-> N-acetyl-L-glutamate(2-) + Ornithine in the cytosol. ornithine transacetylase (EC 2.3.1.35), encoded by 1138888.3.1521_17.peg.
- Ornithine -> Ammonium + L-proline in the cytosol. ornithine cyclodeaminase (EC 4.3.1.12), encoded by 1138888.3.1541.peg.
- NADP+ + L-proline <-> 1-Pyrroline-5-carboxylate + 2 H+ + NADPH in the cytosol. L-ProlineNADP+ 5-oxidoreductase (EC 1.5.1.2), encoded by OGO_RS14980.
- NAD+ + L-proline -> 1-Pyrroline-5-carboxylate + 2 H+ + NADH in the cytosol. L-ProlineNAD+ 5-Oxidoreductase (EC 1.5.1.2, 1.5.99.8), encoded by OGO_RS14980.
- 5-Methylthioadenosine + H2O -> 5-Methylthio-D-ribose + Adenine in the cytosol. methylthioadenosine nucleosidase (EC 3.2.2.16), encoded by OGO_RS11940 and OGO_RS11940.